Metabolic pathways - Escherichia coli O111:H- 11128 (EHEC) (part 6 of 10)
KEGG pathway eoi01100
Organism: Escherichia coli O111:H- 11128 (EHEC) (Prokaryotes > Bacteria > Enterobacteria > Escherichia)
Projected from a reference pathway through KEGG orthologs, so not all of it need apply to this organism.

## Reductive pentose phosphate cycle (Calvin cycle) (module M00165, partly present)
9. From the product of step 7: D-Erythrose 4-phosphate + D-Fructose 6-phosphate <=> Sedoheptulose 7-phosphate + D-Glyceraldehyde 3-phosphate. Reaction R08575 (talB, talA), as in step 7 of module M00004.
10. From the product of step 8: Sedoheptulose 1,7-bisphosphate <=> Sedoheptulose 7-phosphate. Reaction R01845. No gene is listed for this step.
11. Sedoheptulose 7-phosphate + D-Glyceraldehyde 3-phosphate <=> D-Ribose 5-phosphate + D-Xylulose 5-phosphate. Reaction R01641 (tktB, tktA), as in step 6 of module M00004.
12. D-Ribose 5-phosphate <=> D-Ribulose 5-phosphate. Reaction R01056 (rpiA, ECO111_4961), as in step 5 of module M00004.
13. From the product of step 11: D-Xylulose 5-phosphate <=> D-Ribulose 5-phosphate. Reaction R01529 (rpe), as in step 4 of module M00004.
14. D-Ribulose 5-phosphate <=> D-Ribulose 1,5-bisphosphate. ATP + D-Ribulose 5-phosphate <=> ADP + D-Ribulose 1,5-bisphosphate (R01523, EC 2.7.1.19). Catalysed by phosphoribulokinase: prkB (ECO111_4165).

## Reductive citrate cycle (Arnon-Buchanan cycle) (module M00173, partly present)
1. Acetyl-CoA <=> Pyruvate. Reaction R01196 (ydbK), as in the alternative to steps 1-3 of module M00307. Alternatively: Reaction R10866 (ydbK), as in the alternative to steps 1-3 of module M00307.
2. Pyruvate <=> Phosphoenolpyruvate. ATP + Pyruvate + H2O <=> AMP + Phosphoenolpyruvate + Orthophosphate (R00199, EC 2.7.9.2). Catalysed by pyruvate, water dikinase: pps (ECO111_2172).
3. Phosphoenolpyruvate <=> Oxaloacetate. Orthophosphate + Oxaloacetate <=> H2O + Phosphoenolpyruvate + CO2 (R00345, EC 4.1.1.31). Catalysed by phosphoenolpyruvate carboxylase: ppc (ECO111_4781).
4. Oxaloacetate <=> (S)-Malate. Reaction R00342 (mdh), as in step 10 of module M00009.
5. (S)-Malate <=> Fumarate. Reaction R01082 (ydhZ, fumA, fumB, fumC, yggD), as in step 9 of module M00009.
6. Fumarate <=> Succinate. Reaction R02164 (sdhA, sdhB, sdhC, sdhD, frdA, frdB, frdC, frdD), as in step 8 of module M00009.
7. Succinate <=> Succinyl-CoA. Reaction R00405 (sucD, sucC), as in step 7 of module M00009.
8. Succinyl-CoA <=> 2-Oxoglutarate. Reaction R01197. No gene is listed for this step.
9. 2-Oxoglutarate <=> Isocitrate. Reaction R00267 (icd), as in step 3 of module M00009.
10. Isocitrate <=> cis-Aconitate. Reaction R01900 (ybhJ, acnA, acnB), as in step 2 of module M00009.
11. cis-Aconitate <=> Citrate. Reaction R01325 (ybhJ, acnA, acnB), as in step 2 of module M00009.
12. Citrate <=> (3S)-Citryl-CoA. Reaction R01322. No gene is listed for this step.
13. (3S)-Citryl-CoA <=> Oxaloacetate + Acetyl-CoA. Reaction R00354. No gene is listed for this step.

## Cobalamin biosynthesis, cobyrinate a,c-diamide => cobalamin (module M00122, partly present)
1. Cob(II)yrinate a,c diamide <=> Adenosyl cobyrinate a,c diamide. 2 ATP + 2 Cob(II)yrinate a,c diamide + [Reduced NADPH---hemoprotein reductase] <=> 2 Triphosphate + 2 Adenosyl cobyrinate a,c diamide + [Oxidized NADPH---hemoprotein reductase] (R12184, EC 2.5.1.17). Catalysed by cob(I)alamin adenosyltransferase: btuR (ECO111_1649).
2. Adenosyl cobyrinate a,c diamide <=> Adenosyl cobyrinate hexaamide. Reaction R05225. No gene is listed for this step.
3. Adenosyl cobyrinate hexaamide <=> Adenosyl cobinamide. Reaction R07302. No gene is listed for this step.
4. Adenosyl cobinamide <=> Adenosyl cobinamide phosphate. Adenosyl cobinamide + ATP <=> Adenosyl cobinamide phosphate + ADP (R05221, EC 2.7.1.156). Catalysed by adenosylcobinamide kinase / adenosylcobinamide-phosphate guanylyltransferase: cobU (ECO111_2639). Alternatively: Adenosyl cobinamide + GTP <=> Adenosyl cobinamide phosphate + GDP (R06558, EC 2.7.1.156). Catalysed by adenosylcobinamide kinase / adenosylcobinamide-phosphate guanylyltransferase: cobU.
5. Adenosyl cobinamide phosphate <=> Adenosine-GDP-cobinamide. Adenosyl cobinamide phosphate + GTP <=> Adenosine-GDP-cobinamide + Diphosphate (R05222, EC 2.7.7.62). Catalysed by adenosylcobinamide kinase / adenosylcobinamide-phosphate guanylyltransferase: cobU.
6. New starting compound: Dimethylbenzimidazole <=> N1-(5-Phospho-alpha-D-ribosyl)-5,6-dimethylbenzimidazole. Nicotinate D-ribonucleotide + Dimethylbenzimidazole <=> Nicotinate + N1-(5-Phospho-alpha-D-ribosyl)-5,6-dimethylbenzimidazole + H+ (R04148, EC 2.4.2.21). Catalysed by nicotinate-nucleotide--dimethylbenzimidazole phosphoribosyltransferase: cobT (ECO111_2637).
7. N1-(5-Phospho-alpha-D-ribosyl)-5,6-dimethylbenzimidazole <=> alpha-Ribazole. N1-(5-Phospho-alpha-D-ribosyl)-5,6-dimethylbenzimidazole + H2O <=> alpha-Ribazole + Orthophosphate (R04594, EC 3.1.3.73). Catalysed by alpha-ribazole phosphatase: cobC (ECO111_0668).
8. Adenosine-GDP-cobinamide + alpha-Ribazole <=> Cobamide coenzyme. Cobamide coenzyme + GMP <=> Adenosine-GDP-cobinamide + alpha-Ribazole (R05223, EC 2.7.8.26). Catalysed by adenosylcobinamide-GDP ribazoletransferase: cobS (ECO111_2638).

## Pyrimidine degradation, uracil => beta-alanine, thymine => 3-aminoisobutanoate (module M00046, partly present)
1. Uracil <=> 5,6-Dihydrouracil. 5,6-Dihydrouracil + NAD+ <=> Uracil + NADH + H+ (R00977, EC 1.3.1.1). Catalysed by dihydropyrimidine dehydrogenase (NAD+) subunit PreT: yeiT (ECO111_2863); dihydropyrimidine dehydrogenase (NAD+) subunit PreA: yeiA (ECO111_2864).
2. 5,6-Dihydrouracil <=> 3-Ureidopropionate. 5,6-Dihydrouracil + H2O <=> 3-Ureidopropionate (R02269, EC 3.5.2.2). Catalysed by dihydropyrimidinase: hyuA (ECO111_3611).
3. 3-Ureidopropionate <=> beta-Alanine. Reaction R00905. No gene is listed for this step.
4. New starting compound: Thymine <=> (R)-5,6-Dihydrothymine. (R)-5,6-Dihydrothymine + NAD+ <=> Thymine + NADH + H+ (R11026, EC 1.3.1.1). Catalysed by dihydropyrimidine dehydrogenase (NAD+) subunit PreT: yeiT; dihydropyrimidine dehydrogenase (NAD+) subunit PreA: yeiA.
5. (R)-5,6-Dihydrothymine <=> (R)-3-Ureidoisobutyrate. (R)-5,6-Dihydrothymine + H2O <=> (R)-3-Ureidoisobutyrate (R03055, EC 3.5.2.2). Catalysed by dihydropyrimidinase: hyuA.
6. (R)-3-Ureidoisobutyrate <=> (R)-3-Amino-2-methylpropanoate. Reaction R04666. No gene is listed for this step.

## Und-P-alpha-L-Ara4N biosynthesis, UDP-Glc => UDP-L-Ara4FN => Und-P-alpha-L-Ara4N (module M00761, partly present)
1. UDP-glucose <=> UDP-glucuronate. UDP-glucose + H2O + 2 NAD+ <=> UDP-glucuronate + 2 NADH + 2 H+ (R00286, EC 1.1.1.22). Catalysed by UDPglucose 6-dehydrogenase: ugd (ECO111_2754).
2. UDP-glucuronate <=> UDP-L-Ara4O. Reaction R07658. No gene is listed for this step.
3. UDP-L-Ara4O <=> UDP-L-Ara4N. UDP-L-Ara4O + L-Glutamate <=> UDP-L-Ara4N + 2-Oxoglutarate (R07659, EC 2.6.1.87). Catalysed by UDP-4-amino-4-deoxy-L-arabinose-oxoglutarate aminotransferase: arnB (ECO111_3002).
4. UDP-L-Ara4N <=> UDP-L-Ara4FN. Reaction R07660. No gene is listed for this step.
5. UDP-L-Ara4FN <=> Undecaprenyl phosphate alpha-L-Ara4FN. UDP-L-Ara4FN + di-trans,poly-cis-Undecaprenyl phosphate <=> Undecaprenyl phosphate alpha-L-Ara4FN + UDP (R07661, EC 2.4.2.53). Catalysed by undecaprenyl-phosphate 4-deoxy-4-formamido-L-arabinose transferase: arnC (ECO111_3003).
6. Undecaprenyl phosphate alpha-L-Ara4FN <=> Undecaprenyl phosphate alpha-L-Ara4N. Undecaprenyl phosphate alpha-L-Ara4FN + H2O <=> Undecaprenyl phosphate alpha-L-Ara4N + Formate (R07662, EC 3.5.1.-). Catalysed by undecaprenyl phosphate-alpha-L-ara4FN deformylase: arnD (ECO111_3006).

## C1-unit interconversion, prokaryotes (module M00140, partly present)
1. Tetrahydrofolate <=> 5,10-Methylenetetrahydrofolate. 5,10-Methylenetetrahydrofolate + Glycine + H2O <=> Tetrahydrofolate + L-Serine (R00945, EC 2.1.2.1). Catalysed by glycine hydroxymethyltransferase: glyA (ECO111_3277).
2. 5,10-Methylenetetrahydrofolate <=> 5,10-Methenyltetrahydrofolate. 5,10-Methylenetetrahydrofolate + NADP+ <=> 5,10-Methenyltetrahydrofolate + NADPH (R01220, EC 1.5.1.5). Catalysed by methylenetetrahydrofolate dehydrogenase (NADP+) / methenyltetrahydrofolate cyclohydrolase: folD (ECO111_0561).
3. 5,10-Methenyltetrahydrofolate <=> 10-Formyltetrahydrofolate. 5,10-Methenyltetrahydrofolate + H2O <=> 10-Formyltetrahydrofolate + H+ (R01655, EC 3.5.4.9). Catalysed by methylenetetrahydrofolate dehydrogenase (NADP+) / methenyltetrahydrofolate cyclohydrolase: folD.
4. 10-Formyltetrahydrofolate <=> Tetrahydrofolate. Reaction R00943. No gene is listed for this step.

## Isoleucine biosynthesis, pyruvate => 2-oxobutanoate (module M00535, partly present)
1. Pyruvate <=> (R)-2-Methylmalate. Reaction R07399. No gene is listed for this step.
2. (R)-2-Methylmalate <=> 2-Methylmaleate. (R)-2-Methylmalate <=> 2-Methylmaleate + H2O (R03896, EC 4.2.1.35). Catalysed by 3-isopropylmalate/(R)-2-methylmalate dehydratase large subunit: leuC; 3-isopropylmalate/(R)-2-methylmalate dehydratase small subunit: leuD.
3. 2-Methylmaleate <=> D-erythro-3-Methylmalate. 2-Methylmaleate + H2O <=> D-erythro-3-Methylmalate (R03898, EC 4.2.1.35). Catalysed by 3-isopropylmalate/(R)-2-methylmalate dehydratase large subunit: leuC; 3-isopropylmalate/(R)-2-methylmalate dehydratase small subunit: leuD.
4. D-erythro-3-Methylmalate <=> 2-Oxobutanoate. 2-Oxobutanoate + CO2 + NADH + H+ <=> D-erythro-3-Methylmalate + NAD+ (R00994, EC 1.1.1.85). Catalysed by 3-isopropylmalate dehydrogenase: leuB.

## Cysteine biosynthesis, methionine => cysteine (module M00609, partly present)
1. L-Methionine <=> S-Adenosyl-L-methionine. Orthophosphate + Diphosphate + S-Adenosyl-L-methionine <=> ATP + L-Methionine + H2O (R00177, EC 2.5.1.6). Catalysed by S-adenosylmethionine synthetase: metK (ECO111_3690).
2. S-Adenosyl-L-methionine <=> S-Adenosyl-L-homocysteine. Reaction R10404. No gene is listed for this step.
3. S-Adenosyl-L-homocysteine <=> S-Ribosyl-L-homocysteine. S-Adenosyl-L-homocysteine + H2O <=> S-Ribosyl-L-homocysteine + Adenine (R00194, EC 3.2.2.9). Catalysed by adenosylhomocysteine nucleosidase: pfs (ECO111_0161).
4. S-Ribosyl-L-homocysteine <=> L-Homocysteine. S-Ribosyl-L-homocysteine <=> (S)-4,5-Dihydroxypentane-2,3-dione + L-Homocysteine (R01291, EC 4.4.1.21). Catalysed by S-ribosylhomocysteine lyase: luxS (ECO111_3410).
5. L-Homocysteine <=> L-Cystathionine. Reaction R10305. No gene is listed for this step.
6. L-Cystathionine <=> L-Cysteine. Reaction R01001. No gene is listed for this step.

## GDP-DDmanHep biosynthesis, sedoheptulose-7P => GDP-DDmanHep (module M01028, partly present)
1. Sedoheptulose 7-phosphate <=> D-glycero-alpha-D-manno-Heptose 7-phosphate (R09769, EC 5.3.1.28). Catalysed by D-sedoheptulose 7-phosphate isomerase: lpcA.
2. D-glycero-alpha-D-manno-Heptose 7-phosphate <=> D-glycero-alpha-D-manno-Heptose 1,7-bisphosphate. Reaction R09770. No gene is listed for this step.
3. D-glycero-alpha-D-manno-Heptose 1,7-bisphosphate <=> D-glycero-alpha-D-manno-Heptose 1-phosphate. D-glycero-alpha-D-manno-Heptose 1,7-bisphosphate + H2O <=> D-glycero-alpha-D-manno-Heptose 1-phosphate + Orthophosphate (R09771, EC 3.1.3.83). Catalysed by D-glycero-D-manno-heptose 1,7-bisphosphate phosphatase: gmhB.
4. D-glycero-alpha-D-manno-Heptose 1-phosphate <=> GDP-D-glycero-alpha-D-manno-heptose. Reaction R09772. No gene is listed for this step.

## Further reactions
3-Hydroxypropionyl-CoA <=> Propenoyl-CoA. 3-Hydroxypropionyl-CoA <=> Propenoyl-CoA + H2O (R03045, EC 4.2.1.17). Catalysed by enoyl-CoA hydratase: paaF; 3-hydroxyacyl-CoA dehydrogenase / enoyl-CoA hydratase / 3-hydroxybutyryl-CoA epimerase: yfcX; 3-hydroxyacyl-CoA dehydrogenase / enoyl-CoA hydratase / 3-hydroxybutyryl-CoA epimerase / enoyl-CoA isomerase: fadB.
Propenoyl-CoA <=> Propanoyl-CoA. Propanoyl-CoA + NADP+ <=> Propenoyl-CoA + NADPH + H+ (R00919, EC 1.3.1.-). Catalysed by acrylyl-CoA reductase (NADPH): yhdH (ECO111_4072).
(R)-Methylmalonyl-CoA <=> Succinyl-CoA (R00833, EC 5.4.99.2). Catalysed by methylmalonyl-CoA mutase: yliK (ECO111_3653).
2-Hydroxymuconate <=> gamma-Oxalocrotonate (R03966, EC 5.3.2.6). Catalysed by 4-oxalocrotonate tautomerase: pptA (ECO111_1852).
2-Hydroxy-5-methyl-cis,cis-muconate <=> 2-Oxo-5-methyl-cis-muconate (R05389, EC 5.3.2.6). Catalysed by 4-oxalocrotonate tautomerase: pptA.
3-Oxo-OPC8-CoA <=> OPC6-CoA. OPC6-CoA + Acetyl-CoA <=> CoA + 3-Oxo-OPC8-CoA (R07891, EC 2.3.1.16). Catalysed by acetyl-CoA acyltransferase: yfcY, fadA.
3-Oxo-OPC6-CoA <=> OPC4-CoA. OPC4-CoA + Acetyl-CoA <=> CoA + 3-Oxo-OPC6-CoA (R07895, EC 2.3.1.16). Catalysed by acetyl-CoA acyltransferase: yfcY, fadA.
3-Oxo-OPC4-CoA <=> (+)-7-Isojasmonic acid CoA. (+)-7-Isojasmonic acid CoA + Acetyl-CoA <=> CoA + 3-Oxo-OPC4-CoA (R07899, EC 2.3.1.16). Catalysed by acetyl-CoA acyltransferase: yfcY, fadA.
2-Oxoglutarate <=> L-Glutamate. L-Glutamate + NADP+ + H2O <=> 2-Oxoglutarate + Ammonia + NADPH + H+ (R00248, EC 1.4.1.13, 1.4.1.4). Catalysed by glutamate dehydrogenase (NADP+): gdhA (ECO111_2272); glutamate synthase (NADPH) large chain: gltB (ECO111_4037); glutamate synthase (NADPH) small chain: gltD (ECO111_4038).
5'-Methylthioadenosine <=> 5-Methylthio-D-ribose. 5'-Methylthioadenosine + H2O <=> Adenine + 5-Methylthio-D-ribose (R01401, EC 3.2.2.9). Catalysed by adenosylhomocysteine nucleosidase: pfs.
5'-Methylthioadenosine <=> S-Methyl-5-thio-D-ribose 1-phosphate. 5'-Methylthioadenosine + Orthophosphate <=> Adenine + S-Methyl-5-thio-D-ribose 1-phosphate (R01402, EC 2.4.2.28). Catalysed by purine-nucleoside/S-methyl-5'-thioadenosine phosphorylase / adenosine deaminase: yfiH.
4-Methylthio-2-oxobutanoic acid <=> L-Methionine. 4-Methylthio-2-oxobutanoic acid + L-Glutamate <=> L-Methionine + 2-Oxoglutarate (R07396, EC 2.6.1.57). Catalysed by aromatic-amino-acid transaminase: tyrB.
trans-Anhydromevalonate 5-phosphate <=> Isopentenyl phosphate. trans-Anhydromevalonate 5-phosphate <=> Isopentenyl phosphate + CO2 (R12895, EC 4.1.1.126). Catalysed by flavin prenyltransferase: ubiX, ECO111_3463.
L-Lysine <=> D-Lysine (R00460, EC 5.1.1.10). Catalysed by amino-acid racemase: ygeA (ECO111_3569).
2-Oxoadipate <=> (R)-2-Hydroxyglutarate. 2-Oxoadipate + Oxygen <=> (R)-2-Hydroxyglutarate + CO2 (R13011, EC 1.13.11.93). Catalysed by 2-oxoadipate dioxygenase/decarboxylase: ydcJ (ECO111_1813).
(R)-2-Hydroxyglutarate <=> 2-Oxoglutarate (R13036, EC 1.1.-.-). Catalysed by (R)-2-hydroxyglutarate dehydrogenase: ydiJ (ECO111_2156).
Hydrogenobyrinate a,c diamide <=> Cob(II)yrinate a,c diamide. Hydrogenobyrinate a,c diamide + Cobalt ion + ATP + H2O <=> Cob(II)yrinate a,c diamide + Orthophosphate + ADP + H+ (R05227, EC 6.6.1.2). Catalysed by cobaltochelatase CobS: ECO111_p1-046.
Hydroxypyruvate <=> D-Glycerate. D-Glycerate + NAD+ <=> Hydroxypyruvate + NADH + H+ (R01388, EC 1.1.1.81). Catalysed by glyoxylate/hydroxypyruvate/2-ketogluconate reductase: tiaE (ECO111_4373); glyoxylate/hydroxypyruvate reductase: ycdW (ECO111_1310).
D-Glycerate <=> 2-Phospho-D-glycerate. D-Glycerate + ATP <=> 2-Phospho-D-glycerate + ADP (R08572, EC 2.7.1.165). Catalysed by glycerate 2-kinase: glxK (ECO111_0546), garK (ECO111_3946).
2-Phosphoglycolate <=> Glycolate. 2-Phosphoglycolate + H2O <=> Glycolate + Orthophosphate (R01334, EC 3.1.3.18). Catalysed by phosphoglycolate phosphatase: gph (ECO111_4194).
Glycolate + Oxygen <=> Glyoxylate + Hydrogen peroxide (R00475, EC 1.1.3.15). Catalysed by glycolate dehydrogenase FAD-linked subunit: glcD (ECO111_3801); glycolate dehydrogenase FAD-binding subunit: glcE (ECO111_3800); glycolate dehydrogenase iron-sulfur subunit: glcF (ECO111_3799).
Hydroxypyruvate <=> D-Glycerate. D-Glycerate + NADP+ <=> Hydroxypyruvate + NADPH + H+ (R01392, EC 1.1.1.79, 1.1.1.81). Catalysed by glyoxylate/hydroxypyruvate/2-ketogluconate reductase: tiaE; glyoxylate/hydroxypyruvate reductase: ycdW.
Uridine <=> alpha-D-Ribose 1-phosphate. Uridine + Orthophosphate <=> Uracil + alpha-D-Ribose 1-phosphate (R01876, EC 2.4.2.2, 2.4.2.3). Catalysed by uridine phosphorylase: udp (ECO111_4659); purine/pyrimidine-nucleoside phosphorylase: yaiE.
D-Ribulose 1-phosphate <=> Glycerone phosphate. D-Ribulose 1-phosphate <=> Glycerone phosphate + Glycolaldehyde (R12696, EC 4.1.2.17). Catalysed by L-fuculose-phosphate aldolase: fucA (ECO111_3525).
beta-D-Glucuronoside <=> D-Glucuronate. H2O + beta-D-Glucuronoside <=> D-Glucuronate + Alcohol (R01478, EC 3.2.1.31). Catalysed by beta-glucuronidase: gusA (ECO111_2086).
D-Xylulose <=> D-Xylulose 5-phosphate. ATP + D-Xylulose <=> ADP + D-Xylulose 5-phosphate (R01639, EC 2.7.1.17). Catalysed by xylulokinase: xylB (ECO111_4384).
(GlcA)2 (GlcNAc)1 (S)1 <=> (GlcA)1 (GlcNAc)1 (S)1. G13040 + H2O <=> G09660 + D-Glucuronate (R07818, EC 3.2.1.31). Catalysed by beta-glucuronidase: gusA.
3,4-Dihydroxy-L-phenylalanine <=> 4,5-seco-Dopa. 3,4-Dihydroxy-L-phenylalanine + Oxygen <=> 4,5-seco-Dopa (R08836, EC 1.13.11.-). Catalysed by 4,5-DOPA dioxygenase extradiol: zupT (ECO111_3862).
Coproporphyrin III <=> Fe-coproporphyrin III. Fe-coproporphyrin III + 2 H+ <=> Coproporphyrin III + Fe2+ (R11329, EC 4.99.1.9). Catalysed by protoporphyrin/coproporphyrin ferrochelatase: hemH.
L-Leucine <=> 4-Methyl-2-oxopentanoate. L-Leucine + 2-Oxoglutarate <=> 4-Methyl-2-oxopentanoate + L-Glutamate (R01090, EC 2.6.1.42). Catalysed by branched-chain amino acid aminotransferase: ilvE.
Oxaloacetate <=> L-Aspartate. L-Aspartate + 2-Oxoglutarate <=> Oxaloacetate + L-Glutamate (R00355, EC 2.6.1.1). Catalysed by aspartate aminotransferase: aspC.
Pyruvate <=> L-Alanine. L-Alanine + 2-Oxoglutarate <=> Pyruvate + L-Glutamate (R00258, EC 2.6.1.2). Catalysed by alanine-synthesizing transaminase: yfbQ (ECO111_3038).
N-Acetyl-L-citrulline <=> L-Citrulline. N-Acetyl-L-citrulline + H2O <=> Acetate + L-Citrulline (R09107, EC 3.5.1.16). Catalysed by acetylornithine deacetylase: argE.
Anthraniloyl-CoA <=> 2-Methylquinolin-4-ol. Anthraniloyl-CoA + 2 Malonyl-CoA <=> 2-Methylquinolin-4-ol + 3 CO2 + 3 CoA (R12049, EC 2.3.1.-). Catalysed by acyl carrier protein: acpP (ECO111_1371), ECO111_3806.
Indoleglycerol phosphate <=> Indole. Indoleglycerol phosphate <=> Indole + D-Glyceraldehyde 3-phosphate (R02340, EC 4.2.1.20). Catalysed by tryptophan synthase alpha chain: trpA; tryptophan synthase beta chain: trpB.
Acetate <=> Acetyl-CoA. ATP + Acetate + CoA <=> AMP + Diphosphate + Acetyl-CoA (R00235, EC 6.2.1.1). Catalysed by acetyl-CoA synthetase: acs (ECO111_4945).
CO2 <=> Formate. CO2 + Hydrogen <=> Formate (R12754, EC 1.17.98.5). Catalysed by formate dehydrogenase (hydrogenase) / hydrogen-dependent carbon dioxide reductase: fdhF (ECO111_4955).
5,10-Methylenetetrahydrofolate <=> 5-Methyltetrahydrofolate. 5-Methyltetrahydrofolate + NAD+ <=> 5,10-Methylenetetrahydrofolate + NADH + H+ (R07168, EC 1.5.1.54). Catalysed by methylenetetrahydrofolate reductase (NADH): metF (ECO111_4767).
Thiamin monophosphate <=> Thiamine. Thiamin monophosphate + H2O <=> Thiamine + Orthophosphate (R02135, EC 3.1.3.1, 3.1.3.100). Catalysed by alkaline phosphatase: phoA; ribosome biogenesis GTPase / thiamine phosphate phosphatase: rsgA (ECO111_5050).
5-Hydroxyisourate <=> 5-Hydroxy-2-oxo-4-ureido-2,5-dihydro-1H-imidazole-5-carboxylate. 5-Hydroxyisourate + H2O <=> 5-Hydroxy-2-oxo-4-ureido-2,5-dihydro-1H-imidazole-5-carboxylate (R06601, EC 3.5.2.17). Catalysed by 5-hydroxyisourate hydrolase: yedX (ECO111_2549).
(S)-Allantoin <=> Allantoate. (S)-Allantoin + H2O <=> Allantoate (R02425, EC 3.5.2.5). Catalysed by allantoinase: allB (ECO111_0544).
L-Threonine <=> 2-Oxobutanoate. L-Threonine <=> 2-Oxobutanoate + Ammonia (R00996, EC 4.3.1.19). Catalysed by threonine dehydratase: tdcB (ECO111_3941), ilvA (ECO111_4598).
7,8-Dihydroneopterin 3'-triphosphate <=> 6-Pyruvoyltetrahydropterin. 7,8-Dihydroneopterin 3'-triphosphate <=> 6-Pyruvoyltetrahydropterin + Triphosphate (R04286, EC 4.2.3.12). Catalysed by 6-pyruvoyltetrahydropterin/6-carboxytetrahydropterin synthase: ygcM.
N-Acetyl-D-mannosamine <=> N-Acetyl-D-mannosamine 6-phosphate. ATP + N-Acetyl-D-mannosamine <=> ADP + N-Acetyl-D-mannosamine 6-phosphate (R02705, EC 2.7.1.60). Catalysed by N-acylmannosamine kinase: nanK (ECO111_4042).
Ammonia <=> L-Glutamine. ATP + L-Glutamate + Ammonia <=> ADP + Orthophosphate + L-Glutamine (R00253, EC 6.3.1.2). Catalysed by glutamine synthetase: glnA (ECO111_4690).
(2R)-3-Sulfolactate <=> 3-Sulfopyruvate. (2R)-3-Sulfolactate + NAD+ <=> 3-Sulfopyruvate + NADH + H+ (R07136, EC 1.1.1.37). Catalysed by malate dehydrogenase: mdh.
O-Phospho-L-homoserine <=> L-Threonine. O-Phospho-L-homoserine + H2O <=> L-Threonine + Orthophosphate (R01466, EC 4.2.3.1). Catalysed by threonine synthase: thrC (ECO111_0004).
Reduced FMN <=> FMN. Reduced FMN + NAD+ <=> FMN + NADH + H+ (R05705, EC 1.5.1.36, 1.5.1.41). Catalysed by flavin reductase (NADH): hpaC (ECO111_5205); NAD(P)H-flavin reductase: fre (ECO111_4670).
1-Dephospho-KDO2-lipid A <=> 1-PEtN-KDO2-lipid A. Phosphatidylethanolamine + 1-Dephospho-KDO2-lipid A <=> Diacylglycerol + 1-PEtN-KDO2-lipid A (R12202, EC 2.7.8.43). Catalysed by lipid A ethanolaminephosphotransferase: ECO111_1223, eptA (ECO111_4984).
4'-Dephosphorylated 1-PEtN-KDO-lipid A <=> H. pylori KDO-lipid A. 4'-Dephosphorylated 1-PEtN-KDO-lipid A + H2O <=> H. pylori KDO-lipid A + (R)-3-(Tetradecanoyloxy)hexadecanoic acid (R12204, EC 3.1.1.-). Catalysed by lipid A 3-O-deacylase: ECO111_0793.
L-Serine <=> Pyruvate. L-Serine <=> Pyruvate + Ammonia (R00220, EC 4.3.1.17, 4.3.1.19). Catalysed by L-serine dehydratase: sdaA (ECO111_2320), sdaB (ECO111_3522), tdcG (ECO111_3936); threonine dehydratase: tdcB, ilvA.
8-Amino-7-(carboxyamino)nonanoate <=> Dethiobiotin. 8-Amino-7-(carboxyamino)nonanoate + ATP <=> Dethiobiotin + ADP + Orthophosphate (R12934, EC 6.3.3.3). Catalysed by dethiobiotin synthetase: bioD, ynfK.
Decaprenol phosphate + UDP-N-acetyl-D-glucosamine <=> GlcNAc-pyrophosphoryldecaprenol. UDP-N-acetyl-D-glucosamine + Decaprenol phosphate <=> UMP + GlcNAc-pyrophosphoryldecaprenol (R12075, EC 2.7.8.35). Catalysed by UDP-GlcNAc:undecaprenyl-phosphate/decaprenyl-phosphate GlcNAc-1-phosphate transferase: rfe (ECO111_4610).
S-Adenosyl-L-methionine <=> S-Adenosyl-L-homocysteine. S-Adenosyl-L-methionine + DNA cytosine <=> S-Adenosyl-L-homocysteine + 5-Methylcytosine in DNA (R04858, EC 2.1.1.37). Catalysed by DNA (cytosine-5)-methyltransferase 1: ECO111_0318, dcm (ECO111_2542), ECO111_p1-094.
1D-myo-Inositol 3-phosphate <=> myo-Inositol. 1D-myo-Inositol 3-phosphate + H2O <=> myo-Inositol + Orthophosphate (R01187, EC 3.1.3.25). Catalysed by myo-inositol-1(or 4)-monophosphatase: suhB (ECO111_3257).
6-Phospho-D-gluconate <=> 2-Dehydro-3-deoxy-6-phospho-D-gluconate. 6-Phospho-D-gluconate <=> 2-Dehydro-3-deoxy-6-phospho-D-gluconate + H2O (R02036, EC 4.2.1.12). Catalysed by phosphogluconate dehydratase: edd (ECO111_2359).
(S)-Malate <=> Pyruvate + CO2. (S)-Malate + NADP+ <=> Pyruvate + CO2 + NADPH + H+ (R00216, EC 1.1.1.40). Catalysed by malate dehydrogenase (oxaloacetate-decarboxylating)(NADP+): maeB (ECO111_3183).
sn-Glycerol 3-phosphate <=> 1-Acyl-sn-glycerol 3-phosphate. sn-Glycerol 3-phosphate + Acyl-CoA <=> 1-Acyl-sn-glycerol 3-phosphate + CoA (R00851, EC 2.3.1.15). Catalysed by glycerol-3-phosphate O-acyltransferase: plsB (ECO111_4864).
1-Acyl-sn-glycerol 3-phosphate <=> Phosphatidate. Phosphatidate + CoA <=> 1-Acyl-sn-glycerol 3-phosphate + Acyl-CoA (R02241, EC 2.3.1.51). Catalysed by 1-acyl-sn-glycerol-3-phosphate acyltransferase: plsC (ECO111_3844).
(S)-1-Pyrroline-5-carboxylate <=> L-Proline. L-Proline + NAD+ <=> (S)-1-Pyrroline-5-carboxylate + NADH + H+ (R01248, EC 1.5.1.2). Catalysed by pyrroline-5-carboxylate reductase: proC.
1,6-Anhydro-N-acetyl-beta-muramate <=> N-Acetylmuramic acid 6-phosphate. ATP + 1,6-Anhydro-N-acetyl-beta-muramate + H2O <=> ADP + N-Acetylmuramic acid 6-phosphate (R12755, EC 2.7.1.170). Catalysed by anhydro-N-acetylmuramic acid kinase: anmK (ECO111_2110).
Prephenate <=> L-Arogenate. Oxaloacetate + L-Arogenate <=> L-Aspartate + Prephenate (R01731, EC 2.6.1.57). Catalysed by aromatic-amino-acid transaminase: tyrB.
alpha-D-Glucose 6-phosphate <=> D-Glucose 1-phosphate. D-Glucose 1-phosphate <=> alpha-D-Glucose 6-phosphate (R00959, EC 5.4.2.2). Catalysed by phosphoglucomutase: pgm.
Pectin <=> Pectate. Pectin + n H2O <=> n Methanol + Pectate (R02362, EC 3.1.1.11). Catalysed by pectinesterase: ybhC (ECO111_0783).
Choline phosphate <=> CDP-choline. CTP + Choline phosphate <=> Diphosphate + CDP-choline (R01890, EC 2.7.7.15). Catalysed by choline-phosphate cytidylyltransferase: ECO111_0266.
L-Ornithine <=> D-Ornithine (R00672, EC 5.1.1.10). Catalysed by amino-acid racemase: ygeA.
L-Arogenate <=> L-Phenylalanine. L-Arogenate <=> L-Phenylalanine + H2O + CO2 (R00691, EC 4.2.1.51). Catalysed by chorismate mutase / prephenate dehydratase: pheA.
N-Acetyl-D-glucosamine <=> N-Acetyl-D-glucosamine 6-phosphate. ATP + N-Acetyl-D-glucosamine <=> ADP + N-Acetyl-D-glucosamine 6-phosphate (R01201, EC 2.7.1.59). Catalysed by N-acetylglucosamine kinase: ycfX (ECO111_1396).
L-Ornithine <=> Putrescine. L-Ornithine <=> Putrescine + CO2 (R00670, EC 4.1.1.17). Catalysed by ornithine decarboxylase: speF (ECO111_0711), speC (ECO111_3716).
GDP-4-dehydro-6-deoxy-D-mannose <=> GDP-L-fucose. GDP-L-fucose + NADP+ <=> GDP-4-dehydro-6-deoxy-D-mannose + NADPH + H+ (R05692, EC 1.1.1.271). Catalysed by GDP-L-fucose synthase: wbdJ.
Hexadecanoic acid <=> Palmitoyl-CoA. ATP + Hexadecanoic acid + CoA <=> AMP + Palmitoyl-CoA + Diphosphate (R01280, EC 6.2.1.3). Catalysed by long-chain-fatty-acid---CoA ligase: fadD (ECO111_2311).
Ubiquinone + NADH + H+ => Ubiquinol + NAD+. Ubiquinone + NADH + H+ + 4 H+ <=> Ubiquinol + NAD+ + 4 H+ (R11945, EC 7.1.1.2). Catalysed by NADH-quinone oxidoreductase subunit A: nuoA (ECO111_3036); NADH-quinone oxidoreductase subunit B: nuoB (ECO111_3035); NADH-quinone oxidoreductase subunit E: nuoE (ECO111_3033); NADH-quinone oxidoreductase subunit F: nuoF (ECO111_3032); NADH-quinone oxidoreductase subunit G: nuoG (ECO111_3031); NADH-quinone oxidoreductase subunit H: nuoH (ECO111_3030); NADH-quinone oxidoreductase subunit I: nuoI (ECO111_3029); NADH-quinone oxidoreductase subunit J: nuoJ (ECO111_3028); NADH-quinone oxidoreductase subunit K: nuoK (ECO111_3027); NADH-quinone oxidoreductase subunit L: nuoL (ECO111_3026); NADH-quinone oxidoreductase subunit M: nuoM (ECO111_3025); NADH-quinone oxidoreductase subunit N: nuoN (ECO111_3024); NADH-quinone oxidoreductase subunit C/D: nuoC (ECO111_3034).
D-Ribose 5-phosphate <=> 5-Phospho-alpha-D-ribose 1-diphosphate. ATP + D-Ribose 5-phosphate <=> AMP + 5-Phospho-alpha-D-ribose 1-diphosphate (R01049, EC 2.7.6.1). Catalysed by ribose-phosphate pyrophosphokinase: prsA (ECO111_1536).
2-Oxoadipate <=> Glutaryl-CoA. 2-Oxoadipate + CoA + NAD+ <=> Glutaryl-CoA + CO2 + NADH + H+ (R01933, EC 1.2.1.-). Catalysed by dihydrolipoyl dehydrogenase: lpd; 2-oxoglutarate dehydrogenase E2 component (dihydrolipoamide succinyltransferase): sucB.
Malonyl-[acyl-carrier protein] + Hexadecanoyl-[acp] <=> 3-Oxostearoyl-[acp]. Hexadecanoyl-[acp] + Malonyl-[acyl-carrier protein] <=> 3-Oxostearoyl-[acp] + Acyl-carrier protein + CO2 (R07762, EC 2.3.1.179, 2.3.1.41). Catalysed by 3-oxoacyl-[acyl-carrier-protein] synthase I: fabB; 3-oxoacyl-[acyl-carrier-protein] synthase II: fabF.
3-Oxostearoyl-[acp] <=> (3R)-3-Hydroxyoctadecanoyl-[acyl-carrier protein]. 3-Oxostearoyl-[acp] + NADPH + H+ <=> (3R)-3-Hydroxyoctadecanoyl-[acyl-carrier protein] + NADP+ (R07763, EC 1.1.1.100). Catalysed by 3-oxoacyl-[acyl-carrier protein] reductase: fabG.
(3R)-3-Hydroxyoctadecanoyl-[acyl-carrier protein] <=> (2E)-Octadecenoyl-[acp]. (3R)-3-Hydroxyoctadecanoyl-[acyl-carrier protein] <=> (2E)-Octadecenoyl-[acp] + H2O (R07764, EC 2.3.1.-, 4.2.1.-). Catalysed by 3-hydroxyacyl-[acyl-carrier-protein] dehydratase: fabZ.
(2E)-Octadecenoyl-[acp] <=> Octadecanoyl-[acyl-carrier protein]. (2E)-Octadecenoyl-[acp] + NADH + H+ <=> Octadecanoyl-[acyl-carrier protein] + NAD+ (R07765, EC 1.3.1.9). Catalysed by enoyl-[acyl-carrier protein] reductase I: fabI.
Octanoic acid <=> [Lipoyl-carrier protein E2]-N6-octanoyl-L-lysine. ATP + Octanoic acid + Lipoyl-carrier protein E2 <=> [Lipoyl-carrier protein E2]-N6-octanoyl-L-lysine + AMP + Diphosphate (R12429, EC 6.3.1.20). Catalysed by lipoate---protein ligase: lplA (ECO111_5247).
Retinol <=> Retinal. Retinol + NAD+ <=> Retinal + NADH + H+ (R02124, EC 1.1.1.1). Catalysed by alcohol dehydrogenase: ECO111_4725; S-(hydroxymethyl)glutathione dehydrogenase / alcohol dehydrogenase: frmA (ECO111_0392); alcohol dehydrogenase, propanol-preferring: adhP (ECO111_1868).
CoA <=> Acyl-carrier protein. CoA + Apo-[acyl-carrier protein] <=> Adenosine 3',5'-bisphosphate + Acyl-carrier protein (R01625, EC 2.7.8.7, 2.7.8.-). Catalysed by holo-[acyl-carrier protein] synthase: acpS (ECO111_3289); enterobactin synthetase component D / holo-[acyl-carrier protein] synthase: entD (ECO111_0612); 4'-phosphopantetheinyl transferase: acpT (ECO111_4283).
